filtered-Reactions.tbl (DriesClose/Validation-PaRMMoSaHN): isopropanol biosynthesis (engineered)
Organism: an organism or community that the file does not name
7 reactions and 11 genes.

- 2 Acetyl-CoA ⇌ CoA + Acetoacetyl-CoA in the cytosol. Acetyl-CoA:acetyl-CoA C-acetyltransferase (EC 2.3.1.16, 2.3.1.9), encoded by HFBJIN_02335 or HFBJIN_18645.
- H2O + Acetoacetyl-CoA → H+ + CoA + Acetoacetate in the cytosol. Acetoacetyl-CoA hydrolase (EC 3.1.2.11), encoded by (HFBJIN_13680 or HFBJIN_15120 or HFBJIN_19625) and (HFBJIN_15125 or HFBJIN_19620).
- H+ + Acetoacetate → CO2 + Acetone in the cytosol. Acetoacetate carboxy-lyase (acetone-forming) (EC 4.1.1.4), encoded by HFBJIN_19630.
- Acetyl-CoA + Butyryl-CoA ⇌ CoA + 3-Oxohexanoyl-CoA in the cytosol. butanoyl-CoA:acetyl-CoA C-butanoyltransferase (EC 2.3.1.9, 2.3.1.16), encoded by HFBJIN_02335 or HFBJIN_18645.
- H+ + CO2 + Acetyl-CoA + 2 Reducedferredoxin ⇌ Pyruvate + CoA + 2 Oxidizedferredoxin in the cytosol. pyruvate ferredoxin oxidoreductase (EC 1.2.7.1, 1.2.7.2), encoded by HFBJIN_07865 or HFBJIN_09570 or HFBJIN_22190.
- 2 H+ + Pyruvate + CoA + FMN → CO2 + Acetyl-CoA + FMNH2 in the cytosol. PDH2 (EC 1.2.7.1, 1.2.7.2), encoded by HFBJIN_07865 or HFBJIN_09570 or HFBJIN_22190.
- CoA + 2-Oxobutyrate + 2 Oxidizedferredoxin → H+ + CO2 + Propionyl-CoA + 2 Reducedferredoxin in the cytosol. 2-oxobutanoate:ferredoxin 2-oxidoreductase (CoA-propionylating) (EC 1.2.7.1, 1.2.7.2), encoded by HFBJIN_07865 or HFBJIN_09570 or HFBJIN_22190.

Genes: HFBJIN_02335, HFBJIN_18645, HFBJIN_13680, HFBJIN_15120, HFBJIN_19625, HFBJIN_15125, HFBJIN_19620, HFBJIN_19630, HFBJIN_07865, HFBJIN_09570, HFBJIN_22190